A KEGG organism pathway
Organism: Burkholderia mallei 6 (Prokaryotes > Bacteria > Betaproteobacteria > Burkholderia)
Derived from the reference map by orthology, which does not show that the pathway is active here.

[Reaction sequence 1]
Step 1: Pyruvate + Thiamin diphosphate => 2-(alpha-Hydroxyethyl)thiamine diphosphate. Pyruvate + Thiamin diphosphate <=> 2-(alpha-Hydroxyethyl)thiamine diphosphate + CO2 (R00014, EC 1.2.4.1). Catalysed by pyruvate dehydrogenase E1 component: aceE (DM78_2020), aceE (DM78_4242).
Step 2: 2-(alpha-Hydroxyethyl)thiamine diphosphate + Enzyme N6-(lipoyl)lysine <=> [Dihydrolipoyllysine-residue acetyltransferase] S-acetyldihydrolipoyllysine + Thiamin diphosphate (R03270, EC 1.2.4.1). Catalysed by pyruvate dehydrogenase E1 component: aceE.
Step 3: [Dihydrolipoyllysine-residue acetyltransferase] S-acetyldihydrolipoyllysine <=> Acetyl-CoA + Enzyme N6-(dihydrolipoyl)lysine. Acetyl-CoA + Enzyme N6-(dihydrolipoyl)lysine <=> CoA + [Dihydrolipoyllysine-residue acetyltransferase] S-acetyldihydrolipoyllysine (R02569, EC 2.3.1.12). Catalysed by pyruvate dehydrogenase E2 component (dihydrolipoyllysine-residue acetyltransferase): aceF (DM78_2019).
- Alternative to steps 1-3: Pyruvate => Acetyl-CoA. Pyruvate + CoA + NAD+ <=> Acetyl-CoA + CO2 + NADH + H+ (R00209, EC 1.2.1.104). Catalysed by pyruvate dehydrogenase E1 component: aceE; dihydrolipoyl dehydrogenase: lpdA (DM78_1603), lpdA (DM78_2018), lpdA (DM78_4390); pyruvate dehydrogenase E2 component (dihydrolipoyllysine-residue acetyltransferase): aceF.
Step 4: Enzyme N6-(dihydrolipoyl)lysine <=> Enzyme N6-(lipoyl)lysine. Enzyme N6-(dihydrolipoyl)lysine + NAD+ <=> Enzyme N6-(lipoyl)lysine + NADH + H+ (R07618, EC 1.8.1.4). Catalysed by dihydrolipoyl dehydrogenase: lpdA.

[Reaction sequence 2]
Step 1: Acetyl-CoA <=> Acetyl phosphate. Acetyl-CoA + Orthophosphate <=> CoA + Acetyl phosphate (R00230, EC 2.3.1.8). Catalysed by phosphate acetyltransferase: DM78_4483.
Step 2: Acetyl phosphate <=> Acetate. ATP + Acetate <=> ADP + Acetyl phosphate (R00315, EC 2.7.2.1). Catalysed by acetate kinase: DM78_4484.

[Reaction sequence 3]
Step 1: Phosphoenolpyruvate + CO2 => Oxaloacetate. Orthophosphate + Oxaloacetate <=> H2O + Phosphoenolpyruvate + CO2 (R00345, EC 4.1.1.31). Catalysed by phosphoenolpyruvate carboxylase: DM78_2083.
Step 2: Oxaloacetate <=> (S)-Malate. (S)-Malate + NAD+ <=> Oxaloacetate + NADH + H+ (R00342, EC 1.1.1.37). Catalysed by malate dehydrogenase: mdh (DM78_4918).

[Further reactions]
- (S)-Malate <=> Pyruvate + CO2. (S)-Malate + NADP+ <=> Pyruvate + CO2 + NADPH + H+ (R00216, EC 1.1.1.40). Catalysed by malate dehydrogenase (oxaloacetate-decarboxylating)(NADP+): maeB (DM78_3043), DM78_649.
- Pyruvate <=> Phosphoenolpyruvate. ATP + Pyruvate + H2O <=> AMP + Phosphoenolpyruvate + Orthophosphate (R00199, EC 2.7.9.2). Catalysed by pyruvate, water dikinase: ppsA (DM78_1850).
- Phosphoenolpyruvate => Pyruvate. ATP + Pyruvate <=> ADP + Phosphoenolpyruvate (R00200, EC 2.7.1.40). Catalysed by pyruvate kinase: pyk (DM78_301).
- Acetyl phosphate => Acetate. Acetyl phosphate + H2O <=> Acetate + Orthophosphate (R00317, EC 3.6.1.7). Catalysed by acylphosphatase: acyP (DM78_4754).
- Acetate <=> Acetyl adenylate. ATP + Acetate <=> Diphosphate + Acetyl adenylate (R00316, EC 6.2.1.1). Catalysed by acetyl-CoA synthetase: DM78_2206, acs (DM78_4902).
- Acetyl adenylate <=> Acetyl-CoA. Acetyl adenylate + CoA <=> AMP + Acetyl-CoA (R00236, EC 6.2.1.1). Catalysed by acetyl-CoA synthetase: DM78_2206, acs.
- Acetyl-CoA => Acetoacetyl-CoA. 2 Acetyl-CoA <=> CoA + Acetoacetyl-CoA (R00238, EC 2.3.1.9). Catalysed by acetyl-CoA C-acetyltransferase: DM78_13, DM78_1648, DM78_1653, DM78_2845.
- Acetyl-CoA => (S)-Malate. (S)-Malate + CoA <=> Acetyl-CoA + H2O + Glyoxylate (R00472, EC 2.3.3.9). Catalysed by malate synthase: aceB (DM78_1903).
- Pyruvate => Acetate. Pyruvate + Ubiquinone + H2O <=> Acetate + Ubiquinol + CO2 (R03145, EC 1.2.5.1). Catalysed by pyruvate dehydrogenase (quinone): DM78_4160.
- Acetyl-CoA => Malonyl-CoA. ATP + Acetyl-CoA + HCO3- <=> ADP + Orthophosphate + Malonyl-CoA (R00742, EC 6.4.1.2). Catalysed by acetyl-CoA carboxylase, biotin carboxylase subunit: accC (DM78_4821), accC (DM78_674); acetyl-CoA carboxylase carboxyl transferase subunit alpha: accA (DM78_1957); acetyl-CoA carboxylase carboxyl transferase subunit beta: accD (DM78_4225); acetyl-CoA carboxylase biotin carboxyl carrier protein: DM78_4822, accB (DM78_673).
- Acetyl-CoA => alpha-Isopropylmalate. alpha-Isopropylmalate + CoA <=> Acetyl-CoA + 3-Methyl-2-oxobutanoic acid + H2O (R01213, EC 2.3.3.13). Catalysed by 2-isopropylmalate synthase: DM78_2385, leuA (DM78_741).
- (R)-Lactate => Pyruvate. (R)-Lactate + 2 Ferricytochrome c <=> Pyruvate + 2 Ferrocytochrome c + 2 H+ (R00197, EC 1.1.2.4). Catalysed by D-lactate dehydrogenase (cytochrome): DM78_3676, DM78_594.
- (R)-Lactate <=> Pyruvate. (R)-Lactate + NAD+ <=> Pyruvate + NADH + H+ (R00704, EC 1.1.1.28). Catalysed by D-lactate dehydrogenase: DM78_2619.
- Phosphoenolpyruvate => Pyruvate. Nucleoside triphosphate + Pyruvate <=> NDP + Phosphoenolpyruvate (R02320, EC 2.7.1.40). Catalysed by pyruvate kinase: pyk.
- Oxaloacetate <=> Phosphoenolpyruvate. GTP + Oxaloacetate <=> GDP + Phosphoenolpyruvate + CO2 (R00431, EC 4.1.1.32). Catalysed by phosphoenolpyruvate carboxykinase (GTP): DM78_2272.
- Oxaloacetate <=> Phosphoenolpyruvate. ITP + Oxaloacetate <=> IDP + Phosphoenolpyruvate + CO2 (R00726, EC 4.1.1.32). Catalysed by phosphoenolpyruvate carboxykinase (GTP): DM78_2272.
- (S)-Malate <=> Fumarate. (S)-Malate <=> Fumarate + H2O (R01082, EC 4.2.1.2). Catalysed by fumarate hydratase, class I: DM78_4898; fumarate hydratase, class II: fumC (DM78_1094).
- Ethanol <=> Acetaldehyde. Ethanol + NADP+ <=> Acetaldehyde + NADPH + H+ (R00746, EC 1.1.1.2). Catalysed by alcohol dehydrogenase (NADP+): DM78_2712.
- Acetaldehyde <=> Acetate. Acetaldehyde + NAD+ + H2O <=> Acetate + NADH + H+ (R00710, EC 1.2.1.3). Catalysed by aldehyde dehydrogenase (NAD+): DM78_1638, DM78_2077.
- Acetaldehyde <=> Acetate. Acetaldehyde + NADP+ + H2O <=> Acetate + NADPH + H+ (R00711, EC 1.2.1.-). Catalysed by aldehyde dehydrogenase: acoD (DM78_39).
- Ethanol <=> Acetaldehyde. Ethanol + NAD+ <=> Acetaldehyde + NADH + H+ (R00754, EC 1.1.1.1). Catalysed by S-(hydroxymethyl)glutathione dehydrogenase / alcohol dehydrogenase: DM78_275; alcohol dehydrogenase, propanol-preferring: DM78_4445, DM78_4472.
- (R)-S-Lactoylglutathione => (R)-Lactate. (R)-S-Lactoylglutathione + H2O <=> Glutathione + (R)-Lactate (R01736, EC 3.1.2.6). Catalysed by hydroxyacylglutathione hydrolase: gloB (DM78_2247), DM78_855.
- (R)-S-Lactoylglutathione <=> Methylglyoxal. (R)-S-Lactoylglutathione <=> Glutathione + Methylglyoxal (R02530, EC 4.4.1.5). Catalysed by lactoylglutathione lyase: gloA (DM78_378).

[Other genes on the map]
- DM78_4139: FMN-dependent dehydrogenase family protein K29125
- DM78_4310: nitronate monooxygenase family protein K29125
- DM78_4708: nitronate monooxygenase family protein K29125
- DM78_1109: D-isomer specific 2-hydroxyacid dehydrogenase, NAD binding domain protein [K00090; EC 1.1.1.79, 1.1.1.81, 1.1.1.215]

The pathway described above: Pyruvate metabolism - Burkholderia mallei 6
KEGG pathway bmae00620
Class: Metabolism > Carbohydrate metabolism

[Modules complete in this genome]
- Phosphate acetyltransferase-acetate kinase pathway, acetyl-CoA => acetate (M00579)
- CAM (Crassulacean acid metabolism), dark (M00168)
- Pyruvate oxidation, pyruvate => acetyl-CoA (M00307)
